Citric Acid Cycle in an organism or community that the file does not name
Subsystem of iEcHS_1320 (pascalaldo/bigg_models_data), a genome-scale metabolic model of an organism or community that the file does not name. It holds 14 reactions and 21 genes.
The model file names no subsystems; reactions are grouped by the subsystem or pathway that their identifiers have in BiGG, VMH, KEGG or MetaCyc, so a group may be only a fragment of its pathway.

1. fumarate reductase, EC 1.3.99.1
   2-Demethylmenaquinol 8 + Fumarate => 2-Demethylmenaquinone 8 + Succinate  (cytosol)
   Genes: EcHS_A4395 and EcHS_A4396 and EcHS_A4397 and EcHS_A4398

2. succinyl-CoA synthetase (ADP-forming), EC 6.2.1.5
   ATP + Coenzyme A + Succinate <=> ADP + Phosphate + Succinyl-CoA  (cytosol)
   Genes: EcHS_A0775 and EcHS_A0776

3. fumarase, EC 4.2.1.2
   Fumarate + H2O <=> L-Malate  (cytosol)
   Genes: EcHS_A1687 or EcHS_A1686

4. malate dehydrogenase, EC 1.1.1.299, 1.1.1.37
   L-Malate + Nicotinamide adenine dinucleotide <=> H+ + Nicotinamide adenine dinucleotide - reduced + Oxaloacetate  (cytosol)
   Genes: EcHS_A3425

5. citrate synthase, EC 2.3.3.1, 2.3.3.16, 2.3.3.3
   Acetyl-CoA + H2O + Oxaloacetate => Citrate + Coenzyme A + H+  (cytosol)
   Genes: EcHS_A0768

6. aconitase (half-reaction A, Citrate hydro-lyase), EC 4.2.1.3
   Citrate <=> cis-Aconitate + H2O  (cytosol)
   Genes: EcHS_A0122 or EcHS_A1387

7. aconitase (half-reaction B, Isocitrate hydro-lyase), EC 4.2.1.3
   cis-Aconitate + H2O <=> Isocitrate  (cytosol)
   Genes: EcHS_A0122 or EcHS_A1387

8. isocitrate dehydrogenase (NADP), EC 1.1.1.42
   Isocitrate + Nicotinamide adenine dinucleotide phosphate <=> 2-Oxoglutarate + CO2 + Nicotinamide adenine dinucleotide phosphate - reduced  (cytosol)
   Genes: EcHS_A1256

9. 2-Oxogluterate dehydrogenase, EC 1.2.1.52, 1.2.4.2, 1.8.1.4
   2-Oxoglutarate + Coenzyme A + Nicotinamide adenine dinucleotide => CO2 + Nicotinamide adenine dinucleotide - reduced + Succinyl-CoA  (cytosol)
   Genes: EcHS_A0120 and EcHS_A0773 and EcHS_A0774

10. Citrate lyase, EC 4.1.3.6
   Citrate => Acetate + Oxaloacetate  (cytosol)
   Genes: (EcHS_A0666 and EcHS_A0667 and EcHS_A0668) and EcHS_A0665

11. malate oxidase, EC 1.1.5.4
   L-Malate + O2 <=> Hydrogen peroxide + Oxaloacetate  (cytosol)

12. Malate dehydrogenase (ubiquinone 8 as acceptor)
   L-Malate + Ubiquinone-8 => Oxaloacetate + Ubiquinol-8  (cytosol)
   Genes: EcHS_A2349

13. Malate dehydrogenase (menaquinone 8 as acceptor)
   L-Malate + Menaquinone 8 => Menaquinol 8 + Oxaloacetate  (cytosol)
   Genes: EcHS_A2349

14. fumarate reductase
   Fumarate + Menaquinol 8 => Menaquinone 8 + Succinate  (cytosol)
   Genes: EcHS_A4395 and EcHS_A4396 and EcHS_A4397 and EcHS_A4398